Pathway: Monobactam biosynthesis - Ehrlichia ruminantium Gardel
KEGG pathway erg00261
Organism: Ehrlichia ruminantium Gardel (Prokaryotes > Bacteria > Alphaproteobacteria > Ehrlichia)
The steps and any description are KEGG's general ones. This genome's genes are matched to them by orthology.
Class: Metabolism > Biosynthesis of other secondary metabolites

Reactions
L-Aspartate => 4-Phospho-L-aspartate. ATP + L-Aspartate <=> ADP + 4-Phospho-L-aspartate (R00480, EC 2.7.2.4). Catalysed by aspartate kinase: lysC (ERGA_CDS_08060).
Pyruvate + L-Aspartate 4-semialdehyde => (2S,4S)-4-Hydroxy-2,3,4,5-tetrahydrodipicolinate. L-Aspartate 4-semialdehyde + Pyruvate <=> (2S,4S)-4-Hydroxy-2,3,4,5-tetrahydrodipicolinate + H2O (R10147, EC 4.3.3.7). Catalysed by 4-hydroxy-tetrahydrodipicolinate synthase: dapA (ERGA_CDS_02670).
(2S,4S)-4-Hydroxy-2,3,4,5-tetrahydrodipicolinate => 2,3,4,5-Tetrahydrodipicolinate. 2,3,4,5-Tetrahydrodipicolinate + NAD+ + H2O <=> (2S,4S)-4-Hydroxy-2,3,4,5-tetrahydrodipicolinate + NADH + H+ (R04198, EC 1.17.1.8). Catalysed by 4-hydroxy-tetrahydrodipicolinate reductase: dapB (ERGA_CDS_05970).
(2S,4S)-4-Hydroxy-2,3,4,5-tetrahydrodipicolinate => 2,3,4,5-Tetrahydrodipicolinate. 2,3,4,5-Tetrahydrodipicolinate + NADP+ + H2O <=> (2S,4S)-4-Hydroxy-2,3,4,5-tetrahydrodipicolinate + NADPH + H+ (R04199, EC 1.17.1.8). Catalysed by 4-hydroxy-tetrahydrodipicolinate reductase: dapB.

Other genes on the map
asd (ERGA_CDS_09430): Aspartate-semialdehyde dehydrogenase [K00133; EC 1.2.1.11]
